Amino sugar and nucleotide sugar metabolism in an organism that the file does not name
Subsystem of OptFlux repository model iSS884, a genome-scale metabolic model of an organism that the file does not name. It holds 9 reactions and 16 genes.

1. acetyl-CoA:D-glucosamine-6-phosphate N-acetyltransferase (r399)
   D-Glucosamine 6-phosphate_C6H14NO8P + Acetyl-CoA_C23H38N7O17P3S ⇌ CoA_C21H36N7O16P3S + N-Acetyl-D-glucosamine 6-phosphate_C8H16NO9P  (cytosol)
   Genes: PICST_77083

2. N-Acetyl-D-glucosamine 1-phosphate 1,6-phosphomutase (r989)
   N-Acetyl-D-glucosamine 6-phosphate_C8H16NO9P ⇌ N-Acetyl-alpha-D-glucosamine 1-phosphate_C8H16NO9P  (cytosol)
   Genes: PICST_81149

3. UTP:N-acetyl-alpha-D-glucosamine-1-phosphate uridylyltransferase (r643)
   UTP_C9H15N2O15P3 + N-Acetyl-alpha-D-glucosamine 1-phosphate_C8H16NO9P ⇌ Diphosphate_P2H4O7 + UDP-N-acetyl-D-glucosamine_C17H27N3O17P2  (cytosol)
   Genes: PICST_61206

4. UDP-N-acetyl-D-glucosamine:chitin (r458)
   UDP-N-acetyl-D-glucosamine_C17H27N3O17P2 [cytosol] → Chitin [extracellular] + UDP_C9H14N2O12P2 [cytosol]
   Genes: (((PICST_29105 or PICST_29807) or PICST_42812) or PICST_51281) or PICST_65597

5. Chitin amidohydrolase (r796)
   H2O_H2O + Chitin → Chitosan + Acetate_C2H4O2  (extracellular)
   Genes: PICST_43807

6. UTP:1-Phospho-alpha-D-galacturonate uridylyltransferase (r629)
   Diphosphate_P2H4O7 + UDP-D-galacturonate_C15H22N2O18P2 ⇌ UTP_C9H15N2O15P3 + 1-Phospho-alpha-D-galacturonate_C6H11O10P  (cytosol)

7. [1,4-(N-Acetyl-beta-D-glucosaminyl)]n glycanohydrolase (r764)
   H2O_H2O → N-Acetyl-D-glucosamine_C8H15NO6  (cytosol)
   Genes: ((PICST_31390 or PICST_48142) or PICST_68871) or PICST_91537

8. NADH:ferricytochrome-b5 oxidoreductase (r280)
   2 Ferricytochrome b5 + NADH_C21H29N7O14P2 → 2 Ferrocytochrome b5 + NAD+_C21H28N7O14P2 + H+_H  (cytosol)
   Genes: (PICST_44816 and PICST_45522) and PICST_68997

9. Oxidoreductases (r4)
   Uridine_C9H12N2O6 + NADPH_C21H30N7O17P3 + H+_H → 3,4-dihydrouridine + NADP+_C21H29N7O17P3  (cytosol)